A KEGG organism pathway
Organism: Corynebacterium glutamicum SCgG1 (Prokaryotes > Bacteria > Actinomycetota > Corynebacterium)
Genes are placed on KEGG's reference pathway by orthology. The organism may not use every step.

[Reaction sequence 1]
1. L-Aspartate => Iminoaspartate. L-Aspartate + NAD+ <=> Iminoaspartate + NADH + H+ (R07410, EC 1.4.1.21). Catalysed by aspartate dehydrogenase: C624_06000. Alternatively: L-Aspartate + NADP+ <=> Iminoaspartate + NADPH + H+ (R07407, EC 1.4.1.21). Catalysed by aspartate dehydrogenase: C624_06000.
2. Iminoaspartate => Quinolinate. Quinolinate + 2 H2O + Orthophosphate <=> Iminoaspartate + Glycerone phosphate (R04292, EC 2.5.1.72). Catalysed by quinolinate synthase: C624_06125.
3. Quinolinate => Nicotinate D-ribonucleotide. Nicotinate D-ribonucleotide + Diphosphate + CO2 <=> Quinolinate + 5-Phospho-alpha-D-ribose 1-diphosphate (R03348, EC 2.4.2.19). Catalysed by nicotinate-nucleotide pyrophosphorylase (carboxylating): C624_06120.
4. Nicotinate D-ribonucleotide <=> Deamino-NAD+. ATP + Nicotinate D-ribonucleotide <=> Diphosphate + Deamino-NAD+ (R03005, EC 2.7.7.18). Catalysed by nicotinate-nucleotide adenylyltransferase: nadD (C624_11425).
5. Deamino-NAD+ => NAD+. ATP + Deamino-NAD+ + Ammonia <=> AMP + Diphosphate + NAD+ (R00189, EC 6.3.1.5). Catalysed by NAD+ synthase: nadE (C624_12455).

[Further reactions]
- Succinate semialdehyde => Succinate. Succinate semialdehyde + NAD+ + H2O <=> Succinate + NADH + H+ (R00713, EC 1.2.1.16). Catalysed by succinate-semialdehyde dehydrogenase / glutarate-semialdehyde dehydrogenase: C624_00330, C624_02975, C624_04115, gabD2 (C624_13320).
- Succinate semialdehyde => Succinate. Succinate semialdehyde + NADP+ + H2O <=> Succinate + NADPH + H+ (R00714, EC 1.2.1.16, 1.2.1.79). Catalysed by succinate-semialdehyde dehydrogenase / glutarate-semialdehyde dehydrogenase: C624_00330, C624_02975, C624_04115, gabD2.
- Nicotinate D-ribonucleotide <=> Nicotinate. Nicotinate D-ribonucleotide + Diphosphate + ADP + Orthophosphate <=> Nicotinate + 5-Phospho-alpha-D-ribose 1-diphosphate + ATP + H2O + H+ (R01724, EC 6.3.4.21). Catalysed by nicotinate phosphoribosyltransferase: C624_12380.
- Nicotinate D-ribonucleotide => Nicotinate D-ribonucleoside. Nicotinate D-ribonucleotide + H2O <=> Nicotinate D-ribonucleoside + Orthophosphate (R03346, EC 3.1.3.5). Catalysed by 5'-nucleotidase: C624_00130, C624_02025; 5'-nucleotidase: C624_10900.
- Deamino-NAD+ => Nicotinate D-ribonucleotide. Deamino-NAD+ + H2O <=> AMP + Nicotinate D-ribonucleotide (R03004, EC 3.6.1.22). Catalysed by NAD+ diphosphatase: C624_04675.
- Nicotinamide => Nicotinate. Nicotinamide + H2O <=> Nicotinate + Ammonia (R01268, EC 3.5.1.19). Catalysed by nicotinamidase/pyrazinamidase: C624_12235.
- NAD+ => Nicotinamide D-ribonucleotide. NAD+ + H2O <=> AMP + Nicotinamide D-ribonucleotide (R00103, EC 3.6.1.22). Catalysed by NAD+ diphosphatase: C624_04675.
- Nicotinamide D-ribonucleotide <=> NAD+. ATP + Nicotinamide D-ribonucleotide <=> Diphosphate + NAD+ (R00137, EC 2.7.7.18). Catalysed by nicotinate-nucleotide adenylyltransferase: nadD.
- NAD+ => NADP+. ATP + NAD+ <=> ADP + NADP+ (R00104, EC 2.7.1.23). Catalysed by NAD+ kinase: ppnK (C624_07860).
- NAD+ => Nicotinamide. NAD+ + Histone N6-acetyl-L-lysine + H2O <=> Nicotinamide + Histone-L-lysine + O-Acetyl-ADP-ribose + H+ (R10633, EC 2.3.1.286). Catalysed by NAD-dependent protein deacetylase/lipoamidase: C624_03985.
- NAD+ => Nicotinamide. NAD+ + Protein N6-acetyl-L-lysine + H2O <=> Nicotinamide + Protein lysine + O-Acetyl-ADP-ribose + H+ (R10634, EC 2.3.1.286). Catalysed by NAD-dependent protein deacetylase/lipoamidase: C624_03985.
- Nicotinamide D-ribonucleotide => Nicotinate D-ribonucleotide. Nicotinamide D-ribonucleotide + H2O <=> Nicotinate D-ribonucleotide + Ammonia (R02322, EC 3.5.1.42). Catalysed by nicotinamide-nucleotide amidase: C624_09495.
- Nicotinamide D-ribonucleotide => Nicotinamide-beta-riboside. Nicotinamide D-ribonucleotide + H2O <=> Nicotinamide-beta-riboside + Orthophosphate (R02323, EC 3.1.3.5). Catalysed by 5'-nucleotidase: C624_00130, C624_02025; 5'-nucleotidase: C624_10900.

Name of this pathway: Nicotinate and nicotinamide metabolism - Corynebacterium glutamicum SCgG1
KEGG pathway cgs00760
Class: Metabolism > Metabolism of cofactors and vitamins

[Modules complete in this genome]
- NAD biosynthesis, aspartate => quinolinate => NAD (M00115)
